Fatty acid metabolism - Apis florea (little honeybee)
KEGG pathway aflr01212
Organism: Apis florea (little honeybee) (Eukaryotes > Animals > Insects > Hymenoptera)
Projected from a reference pathway through KEGG orthologs, so not all of it need apply to this organism.
Class: Pathway map

Fatty acid biosynthesis, elongation (module M00083, complete in this genome)
Step 1: Acetyl-[acyl-carrier protein] + Malonyl-[acyl-carrier protein] => Acetoacetyl-[acp]. Acetyl-[acyl-carrier protein] + Malonyl-[acyl-carrier protein] <=> Acetoacetyl-[acp] + CO2 + Acyl-carrier protein (R04355, EC 2.3.1.179, 2.3.1.85). Catalysed by fatty acid synthase, animal type: FASN1 (100869809), 100872364; 3-oxoacyl-[acyl-carrier-protein] synthase II: 100868272.
Step 2: Acetoacetyl-[acp] => (3R)-3-Hydroxybutanoyl-[acyl-carrier protein]. (3R)-3-Hydroxybutanoyl-[acyl-carrier protein] + NADP+ <=> Acetoacetyl-[acp] + NADPH + H+ (R04533, EC 2.3.1.85). Catalysed by fatty acid synthase, animal type: FASN1, 100872364.
Step 3: (3R)-3-Hydroxybutanoyl-[acyl-carrier protein] => But-2-enoyl-[acyl-carrier protein]. (3R)-3-Hydroxybutanoyl-[acyl-carrier protein] <=> But-2-enoyl-[acyl-carrier protein] + H2O (R04428, EC 2.3.1.85). Catalysed by fatty acid synthase, animal type: FASN1, 100872364.
Step 4: But-2-enoyl-[acyl-carrier protein] => Butyryl-[acp]. Butyryl-[acp] + NADP+ <=> But-2-enoyl-[acyl-carrier protein] + NADPH + H+ (R04430, EC 2.3.1.85, 1.3.1.-). Catalysed by fatty acid synthase, animal type: FASN1, 100872364; mitochondrial enoyl-[acyl-carrier protein] reductase / trans-2-enoyl-CoA reductase: LOC100870883 (100870883).
Step 5: Butyryl-[acp] + Malonyl-[acyl-carrier protein] => 3-Oxohexanoyl-[acp]. Butyryl-[acp] + Malonyl-[acyl-carrier protein] <=> 3-Oxohexanoyl-[acp] + CO2 + Acyl-carrier protein (R04952, EC 2.3.1.179, 2.3.1.85). Catalysed by fatty acid synthase, animal type: FASN1, 100872364; 3-oxoacyl-[acyl-carrier-protein] synthase II: 100868272.
Step 6: 3-Oxohexanoyl-[acp] => (3R)-3-Hydroxyhexanoyl-[acyl-carrier protein]. (3R)-3-Hydroxyhexanoyl-[acyl-carrier protein] + NADP+ <=> 3-Oxohexanoyl-[acp] + NADPH + H+ (R04953, EC 2.3.1.85). Catalysed by fatty acid synthase, animal type: FASN1, 100872364.
Step 7: (3R)-3-Hydroxyhexanoyl-[acyl-carrier protein] => trans-Hex-2-enoyl-[acp]. (3R)-3-Hydroxyhexanoyl-[acyl-carrier protein] <=> trans-Hex-2-enoyl-[acp] + H2O (R04954, EC 2.3.1.85). Catalysed by fatty acid synthase, animal type: FASN1, 100872364.
Step 8: trans-Hex-2-enoyl-[acp] => Hexanoyl-[acp]. Hexanoyl-[acp] + NADP+ <=> trans-Hex-2-enoyl-[acp] + NADPH + H+ (R04956, EC 2.3.1.85, 1.3.1.-). Catalysed by fatty acid synthase, animal type: FASN1, 100872364; mitochondrial enoyl-[acyl-carrier protein] reductase / trans-2-enoyl-CoA reductase: LOC100870883.
Step 9: Hexanoyl-[acp] + Malonyl-[acyl-carrier protein] => 3-Oxooctanoyl-[acp]. Hexanoyl-[acp] + Malonyl-[acyl-carrier protein] <=> 3-Oxooctanoyl-[acp] + CO2 + Acyl-carrier protein (R04957, EC 2.3.1.179, 2.3.1.85). Catalysed by fatty acid synthase, animal type: FASN1, 100872364; 3-oxoacyl-[acyl-carrier-protein] synthase II: 100868272.
Step 10: 3-Oxooctanoyl-[acp] => (3R)-3-Hydroxyoctanoyl-[acyl-carrier protein]. (3R)-3-Hydroxyoctanoyl-[acyl-carrier protein] + NADP+ <=> 3-Oxooctanoyl-[acp] + NADPH + H+ (R04536, EC 2.3.1.85). Catalysed by fatty acid synthase, animal type: FASN1, 100872364.
Step 11: (3R)-3-Hydroxyoctanoyl-[acyl-carrier protein] => trans-Oct-2-enoyl-[acp]. (3R)-3-Hydroxyoctanoyl-[acyl-carrier protein] <=> trans-Oct-2-enoyl-[acp] + H2O (R04537, EC 2.3.1.85). Catalysed by fatty acid synthase, animal type: FASN1, 100872364.
Step 12: trans-Oct-2-enoyl-[acp] => Octanoyl-[acp]. Octanoyl-[acp] + NADP+ <=> trans-Oct-2-enoyl-[acp] + NADPH + H+ (R04959, EC 2.3.1.85, 1.3.1.-). Catalysed by fatty acid synthase, animal type: FASN1, 100872364; mitochondrial enoyl-[acyl-carrier protein] reductase / trans-2-enoyl-CoA reductase: LOC100870883.
Step 13: Octanoyl-[acp] + Malonyl-[acyl-carrier protein] => 3-Oxodecanoyl-[acp]. Octanoyl-[acp] + Malonyl-[acyl-carrier protein] <=> 3-Oxodecanoyl-[acp] + CO2 + Acyl-carrier protein (R04960, EC 2.3.1.179, 2.3.1.85). Catalysed by fatty acid synthase, animal type: FASN1, 100872364; 3-oxoacyl-[acyl-carrier-protein] synthase II: 100868272.
Step 14: 3-Oxodecanoyl-[acp] => (3R)-3-Hydroxydecanoyl-[acyl-carrier protein]. (3R)-3-Hydroxydecanoyl-[acyl-carrier protein] + NADP+ <=> 3-Oxodecanoyl-[acp] + NADPH (R04534, EC 2.3.1.85). Catalysed by fatty acid synthase, animal type: FASN1, 100872364.
Step 15: (3R)-3-Hydroxydecanoyl-[acyl-carrier protein] => trans-Dec-2-enoyl-[acp]. (3R)-3-Hydroxydecanoyl-[acyl-carrier protein] <=> trans-Dec-2-enoyl-[acp] + H2O (R04535, EC 2.3.1.85). Catalysed by fatty acid synthase, animal type: FASN1, 100872364.
Step 16: trans-Dec-2-enoyl-[acp] => Decanoyl-[acp]. Decanoyl-[acp] + NADP+ <=> trans-Dec-2-enoyl-[acp] + NADPH + H+ (R04962, EC 2.3.1.85, 1.3.1.-). Catalysed by fatty acid synthase, animal type: FASN1, 100872364; mitochondrial enoyl-[acyl-carrier protein] reductase / trans-2-enoyl-CoA reductase: LOC100870883.
Step 17: Decanoyl-[acp] + Malonyl-[acyl-carrier protein] => 3-Oxododecanoyl-[acp]. Decanoyl-[acp] + Malonyl-[acyl-carrier protein] <=> 3-Oxododecanoyl-[acp] + CO2 + Acyl-carrier protein (R04963, EC 2.3.1.179, 2.3.1.85). Catalysed by fatty acid synthase, animal type: FASN1, 100872364; 3-oxoacyl-[acyl-carrier-protein] synthase II: 100868272.
Step 18: 3-Oxododecanoyl-[acp] => (3R)-3-Hydroxydodecanoyl-[acyl-carrier protein]. (3R)-3-Hydroxydodecanoyl-[acyl-carrier protein] + NADP+ <=> 3-Oxododecanoyl-[acp] + NADPH + H+ (R04964, EC 2.3.1.85). Catalysed by fatty acid synthase, animal type: FASN1, 100872364.
Step 19: (3R)-3-Hydroxydodecanoyl-[acyl-carrier protein] => trans-Dodec-2-enoyl-[acp]. (3R)-3-Hydroxydodecanoyl-[acyl-carrier protein] <=> trans-Dodec-2-enoyl-[acp] + H2O (R04965, EC 2.3.1.85). Catalysed by fatty acid synthase, animal type: FASN1, 100872364.
Step 20: trans-Dodec-2-enoyl-[acp] => Dodecanoyl-[acyl-carrier protein]. Dodecanoyl-[acyl-carrier protein] + NADP+ <=> trans-Dodec-2-enoyl-[acp] + NADPH + H+ (R04725, EC 2.3.1.85, 1.3.1.-). Catalysed by fatty acid synthase, animal type: FASN1, 100872364; mitochondrial enoyl-[acyl-carrier protein] reductase / trans-2-enoyl-CoA reductase: LOC100870883.
Step 21: Dodecanoyl-[acyl-carrier protein] + Malonyl-[acyl-carrier protein] => 3-Oxotetradecanoyl-[acp]. Dodecanoyl-[acyl-carrier protein] + Malonyl-[acyl-carrier protein] <=> 3-Oxotetradecanoyl-[acp] + CO2 + Acyl-carrier protein (R04726, EC 2.3.1.179, 2.3.1.85). Catalysed by fatty acid synthase, animal type: FASN1, 100872364; 3-oxoacyl-[acyl-carrier-protein] synthase II: 100868272.
Step 22: 3-Oxotetradecanoyl-[acp] => (3R)-3-Hydroxytetradecanoyl-[acyl-carrier protein]. (3R)-3-Hydroxytetradecanoyl-[acyl-carrier protein] + NADP+ <=> 3-Oxotetradecanoyl-[acp] + NADPH + H+ (R04566, EC 2.3.1.85). Catalysed by fatty acid synthase, animal type: FASN1, 100872364.
Step 23: (3R)-3-Hydroxytetradecanoyl-[acyl-carrier protein] => trans-Tetradec-2-enoyl-[acp]. (3R)-3-Hydroxytetradecanoyl-[acyl-carrier protein] <=> trans-Tetradec-2-enoyl-[acp] + H2O (R04568, EC 2.3.1.85). Catalysed by fatty acid synthase, animal type: FASN1, 100872364.
Step 24: trans-Tetradec-2-enoyl-[acp] => Tetradecanoyl-[acp]. Tetradecanoyl-[acp] + NADP+ <=> trans-Tetradec-2-enoyl-[acp] + NADPH + H+ (R04967, EC 2.3.1.85, 1.3.1.-). Catalysed by fatty acid synthase, animal type: FASN1, 100872364; mitochondrial enoyl-[acyl-carrier protein] reductase / trans-2-enoyl-CoA reductase: LOC100870883.
Step 25: Tetradecanoyl-[acp] + Malonyl-[acyl-carrier protein] => 3-Oxohexadecanoyl-[acp]. Tetradecanoyl-[acp] + Malonyl-[acyl-carrier protein] <=> 3-Oxohexadecanoyl-[acp] + CO2 + Acyl-carrier protein (R04968, EC 2.3.1.179, 2.3.1.85). Catalysed by fatty acid synthase, animal type: FASN1, 100872364; 3-oxoacyl-[acyl-carrier-protein] synthase II: 100868272.
Step 26: 3-Oxohexadecanoyl-[acp] => (3R)-3-Hydroxypalmitoyl-[acyl-carrier protein]. (3R)-3-Hydroxypalmitoyl-[acyl-carrier protein] + NADP+ <=> 3-Oxohexadecanoyl-[acp] + NADPH + H+ (R04543, EC 2.3.1.85). Catalysed by fatty acid synthase, animal type: FASN1, 100872364.
Step 27: (3R)-3-Hydroxypalmitoyl-[acyl-carrier protein] => trans-Hexadec-2-enoyl-[acp]. (3R)-3-Hydroxypalmitoyl-[acyl-carrier protein] <=> trans-Hexadec-2-enoyl-[acp] + H2O (R04544, EC 2.3.1.85). Catalysed by fatty acid synthase, animal type: FASN1, 100872364.
Step 28: trans-Hexadec-2-enoyl-[acp] => Hexadecanoyl-[acp]. Hexadecanoyl-[acp] + NADP+ <=> trans-Hexadec-2-enoyl-[acp] + NADPH + H+ (R04970, EC 2.3.1.85, 1.3.1.-). Catalysed by fatty acid synthase, animal type: FASN1, 100872364; mitochondrial enoyl-[acyl-carrier protein] reductase / trans-2-enoyl-CoA reductase: LOC100870883.

beta-Oxidation (module M00087, complete in this genome)
Step 1: Palmitoyl-CoA => trans-Hexadec-2-enoyl-CoA. Palmitoyl-CoA + FAD <=> trans-Hexadec-2-enoyl-CoA + FADH2 (R01279, EC 1.3.3.6, 1.3.8.7, 1.3.8.9). Catalysed by acyl-CoA oxidase: LOC100863976 (100863976), LOC100870503 (100870503); acyl-CoA dehydrogenase: Mcad (100867268); very long chain acyl-CoA dehydrogenase: Acadvl (100865647).
Step 2: trans-Hexadec-2-enoyl-CoA <=> (S)-3-Hydroxyhexadecanoyl-CoA. (S)-3-Hydroxyhexadecanoyl-CoA <=> trans-Hexadec-2-enoyl-CoA + H2O (R04738, EC 4.2.1.17). Catalysed by enoyl-CoA hydratase: Echs1 (100867360); enoyl-CoA hydratase / long-chain 3-hydroxyacyl-CoA dehydrogenase: Mtpalpha (100869526).
Step 3: (S)-3-Hydroxyhexadecanoyl-CoA <=> 3-Oxopalmitoyl-CoA. (S)-3-Hydroxyhexadecanoyl-CoA + NAD+ <=> 3-Oxopalmitoyl-CoA + NADH + H+ (R04737, EC 1.1.1.211). Catalysed by enoyl-CoA hydratase / long-chain 3-hydroxyacyl-CoA dehydrogenase: Mtpalpha.
Step 4: 3-Oxopalmitoyl-CoA <=> Tetradecanoyl-CoA + Acetyl-CoA. Tetradecanoyl-CoA + Acetyl-CoA <=> CoA + 3-Oxopalmitoyl-CoA (R03991, EC 2.3.1.16). Catalysed by acetyl-CoA acyltransferase 2: yip2 (100872384); acetyl-CoA acyltransferase: Mtpbeta (100869462).
Step 5: Tetradecanoyl-CoA => trans-Tetradec-2-enoyl-CoA. Tetradecanoyl-CoA + FAD <=> trans-Tetradec-2-enoyl-CoA + FADH2 (R03990, EC 1.3.3.6, 1.3.8.7, 1.3.8.9). Catalysed by acyl-CoA oxidase: LOC100863976, LOC100870503; acyl-CoA dehydrogenase: Mcad; very long chain acyl-CoA dehydrogenase: Acadvl.
Step 6: trans-Tetradec-2-enoyl-CoA <=> (S)-3-Hydroxytetradecanoyl-CoA. (S)-3-Hydroxytetradecanoyl-CoA <=> trans-Tetradec-2-enoyl-CoA + H2O (R04740, EC 4.2.1.17). Catalysed by enoyl-CoA hydratase: Echs1; enoyl-CoA hydratase / long-chain 3-hydroxyacyl-CoA dehydrogenase: Mtpalpha.
Step 7: (S)-3-Hydroxytetradecanoyl-CoA <=> 3-Oxotetradecanoyl-CoA. (S)-3-Hydroxytetradecanoyl-CoA + NAD+ <=> 3-Oxotetradecanoyl-CoA + NADH (R04739, EC 1.1.1.211). Catalysed by enoyl-CoA hydratase / long-chain 3-hydroxyacyl-CoA dehydrogenase: Mtpalpha.
Step 8: 3-Oxotetradecanoyl-CoA <=> Lauroyl-CoA + Acetyl-CoA. Lauroyl-CoA + Acetyl-CoA <=> CoA + 3-Oxotetradecanoyl-CoA (R03858, EC 2.3.1.16). Catalysed by acetyl-CoA acyltransferase 2: yip2; acetyl-CoA acyltransferase: Mtpbeta.
Step 9: Lauroyl-CoA => 2-trans-Dodecenoyl-CoA. Lauroyl-CoA + FAD <=> 2-trans-Dodecenoyl-CoA + FADH2 (R03857, EC 1.3.3.6, 1.3.8.7). Catalysed by acyl-CoA oxidase: LOC100863976, LOC100870503; acyl-CoA dehydrogenase: Mcad.
Step 10: 2-trans-Dodecenoyl-CoA <=> (S)-3-Hydroxydodecanoyl-CoA. (S)-3-Hydroxydodecanoyl-CoA <=> 2-trans-Dodecenoyl-CoA + H2O (R04170, EC 4.2.1.17). Catalysed by enoyl-CoA hydratase: Echs1; enoyl-CoA hydratase / long-chain 3-hydroxyacyl-CoA dehydrogenase: Mtpalpha.
Step 11: (S)-3-Hydroxydodecanoyl-CoA <=> 3-Oxododecanoyl-CoA. (S)-3-Hydroxydodecanoyl-CoA + NAD+ <=> 3-Oxododecanoyl-CoA + NADH + H+ (R04741, EC 1.1.1.211). Catalysed by enoyl-CoA hydratase / long-chain 3-hydroxyacyl-CoA dehydrogenase: Mtpalpha.
Step 12: 3-Oxododecanoyl-CoA <=> Decanoyl-CoA + Acetyl-CoA. Decanoyl-CoA + Acetyl-CoA <=> CoA + 3-Oxododecanoyl-CoA (R04742, EC 2.3.1.16). Catalysed by acetyl-CoA acyltransferase 2: yip2; acetyl-CoA acyltransferase: Mtpbeta.
Step 13: Decanoyl-CoA => trans-Dec-2-enoyl-CoA. Decanoyl-CoA + FAD <=> trans-Dec-2-enoyl-CoA + FADH2 (R04754, EC 1.3.3.6, 1.3.8.7). Catalysed by acyl-CoA oxidase: LOC100863976, LOC100870503; acyl-CoA dehydrogenase: Mcad.
Step 14: trans-Dec-2-enoyl-CoA <=> (S)-Hydroxydecanoyl-CoA. (S)-Hydroxydecanoyl-CoA <=> trans-Dec-2-enoyl-CoA + H2O (R04744, EC 4.2.1.17). Catalysed by enoyl-CoA hydratase: Echs1; enoyl-CoA hydratase / long-chain 3-hydroxyacyl-CoA dehydrogenase: Mtpalpha.
Step 15: (S)-Hydroxydecanoyl-CoA <=> 3-Oxodecanoyl-CoA. (S)-Hydroxydecanoyl-CoA + NAD+ <=> 3-Oxodecanoyl-CoA + NADH + H+ (R04743, EC 1.1.1.211). Catalysed by enoyl-CoA hydratase / long-chain 3-hydroxyacyl-CoA dehydrogenase: Mtpalpha.
Step 16: 3-Oxodecanoyl-CoA <=> Octanoyl-CoA + Acetyl-CoA. Octanoyl-CoA + Acetyl-CoA <=> CoA + 3-Oxodecanoyl-CoA (R03778, EC 2.3.1.16). Catalysed by acetyl-CoA acyltransferase 2: yip2; acetyl-CoA acyltransferase: Mtpbeta.
Step 17: Octanoyl-CoA => trans-Oct-2-enoyl-CoA. Octanoyl-CoA + FAD <=> trans-Oct-2-enoyl-CoA + FADH2 (R03777, EC 1.3.3.6, 1.3.8.7). Catalysed by acyl-CoA oxidase: LOC100863976, LOC100870503; acyl-CoA dehydrogenase: Mcad.
Step 18: trans-Oct-2-enoyl-CoA <=> (S)-3-Hydroxyoctanoyl-CoA. (S)-3-Hydroxyoctanoyl-CoA <=> trans-Oct-2-enoyl-CoA + H2O (R04746, EC 4.2.1.17). Catalysed by enoyl-CoA hydratase: Echs1; enoyl-CoA hydratase / long-chain 3-hydroxyacyl-CoA dehydrogenase: Mtpalpha.
Step 19: (S)-3-Hydroxyoctanoyl-CoA <=> 3-Oxooctanoyl-CoA. (S)-3-Hydroxyoctanoyl-CoA + NAD+ <=> 3-Oxooctanoyl-CoA + NADH + H+ (R04745, EC 1.1.1.211). Catalysed by enoyl-CoA hydratase / long-chain 3-hydroxyacyl-CoA dehydrogenase: Mtpalpha.
Step 20: 3-Oxooctanoyl-CoA <=> Hexanoyl-CoA + Acetyl-CoA. Hexanoyl-CoA + Acetyl-CoA <=> CoA + 3-Oxooctanoyl-CoA (R04747, EC 2.3.1.16). Catalysed by acetyl-CoA acyltransferase 2: yip2; acetyl-CoA acyltransferase: Mtpbeta.
Step 21: Hexanoyl-CoA => trans-Hex-2-enoyl-CoA. Hexanoyl-CoA + FAD <=> trans-Hex-2-enoyl-CoA + FADH2 (R04751, EC 1.3.3.6, 1.3.8.1, 1.3.8.5, 1.3.8.7). Catalysed by acyl-CoA oxidase: LOC100863976, LOC100870503; butyryl-CoA dehydrogenase: Arc42 (100864255); acyl-CoA dehydrogenase: Mcad; short-chain 2-methylacyl-CoA dehydrogenase: 100871764.
Step 22: trans-Hex-2-enoyl-CoA <=> (S)-Hydroxyhexanoyl-CoA. (S)-Hydroxyhexanoyl-CoA <=> trans-Hex-2-enoyl-CoA + H2O (R04749, EC 4.2.1.17). Catalysed by enoyl-CoA hydratase: Echs1; enoyl-CoA hydratase / long-chain 3-hydroxyacyl-CoA dehydrogenase: Mtpalpha.
Step 23: (S)-Hydroxyhexanoyl-CoA <=> 3-Oxohexanoyl-CoA. (S)-Hydroxyhexanoyl-CoA + NAD+ <=> 3-Oxohexanoyl-CoA + NADH + H+ (R04748, EC 1.1.1.211). Catalysed by enoyl-CoA hydratase / long-chain 3-hydroxyacyl-CoA dehydrogenase: Mtpalpha.
Step 24: 3-Oxohexanoyl-CoA <=> Butanoyl-CoA + Acetyl-CoA. Acetyl-CoA + Butanoyl-CoA <=> CoA + 3-Oxohexanoyl-CoA (R01177, EC 2.3.1.16, 2.3.1.9). Catalysed by acetyl-CoA C-acetyltransferase: Acat2 (100864373), Acat1 (100871592); acetyl-CoA acyltransferase 2: yip2; acetyl-CoA acyltransferase: Mtpbeta.
Step 25: Butanoyl-CoA <=> Crotonoyl-CoA. Butanoyl-CoA + FAD <=> FADH2 + Crotonoyl-CoA (R01175, EC 1.3.3.6, 1.3.8.1, 1.3.8.7). Catalysed by acyl-CoA oxidase: LOC100863976, LOC100870503; butyryl-CoA dehydrogenase: Arc42; acyl-CoA dehydrogenase: Mcad; short-chain 2-methylacyl-CoA dehydrogenase: 100871764.
Step 26: Crotonoyl-CoA <=> (S)-3-Hydroxybutanoyl-CoA. (S)-3-Hydroxybutanoyl-CoA <=> Crotonoyl-CoA + H2O (R03026, EC 4.2.1.17). Catalysed by enoyl-CoA hydratase: Echs1; enoyl-CoA hydratase / long-chain 3-hydroxyacyl-CoA dehydrogenase: Mtpalpha.
Step 27: (S)-3-Hydroxybutanoyl-CoA <=> Acetoacetyl-CoA. Reaction R01975. No gene is listed for this step.
Step 28: Acetoacetyl-CoA <=> Acetyl-CoA. 2 Acetyl-CoA <=> CoA + Acetoacetyl-CoA (R00238, EC 2.3.1.16, 2.3.1.9). Catalysed by acetyl-CoA C-acetyltransferase: Acat2, Acat1; acetyl-CoA acyltransferase 2: yip2; acetyl-CoA acyltransferase: Mtpbeta.

Fatty acid elongation in mitochondria (module M00085, complete in this genome)
Step 1: Acyl-CoA + Acetyl-CoA => 3-Oxoacyl-CoA. Acyl-CoA + Acetyl-CoA <=> CoA + 3-Oxoacyl-CoA (R00391, EC 2.3.1.16). Catalysed by acetyl-CoA acyltransferase 2: yip2; acetyl-CoA acyltransferase: Mtpbeta.
Step 2: 3-Oxoacyl-CoA => (3S)-3-Hydroxyacyl-CoA. (3S)-3-Hydroxyacyl-CoA + NAD+ <=> 3-Oxoacyl-CoA + NADH + H+ (R01778, EC 1.1.1.211). Catalysed by enoyl-CoA hydratase / long-chain 3-hydroxyacyl-CoA dehydrogenase: Mtpalpha.
Step 3: (3S)-3-Hydroxyacyl-CoA => trans-2,3-Dehydroacyl-CoA. (3S)-3-Hydroxyacyl-CoA <=> trans-2,3-Dehydroacyl-CoA + H2O (R02685, EC 4.2.1.17). Catalysed by enoyl-CoA hydratase: Echs1; enoyl-CoA hydratase / long-chain 3-hydroxyacyl-CoA dehydrogenase: Mtpalpha.
Step 4: trans-2,3-Dehydroacyl-CoA => Acyl-CoA. Acyl-CoA + NADP+ <=> trans-2,3-Dehydroacyl-CoA + NADPH + H+ (R07162, EC 1.3.1.38). Catalysed by mitochondrial enoyl-[acyl-carrier protein] reductase / trans-2-enoyl-CoA reductase: LOC100870883.
Step 5: From the substrate of step 1: Butanoyl-CoA + Acetyl-CoA <=> 3-Oxohexanoyl-CoA. Reaction R01177 (Acat2, Acat1, yip2, Mtpbeta), as in step 24 of module M00087.
Step 6: 3-Oxohexanoyl-CoA <=> (S)-Hydroxyhexanoyl-CoA. Reaction R04748 (Mtpalpha), as in step 23 of module M00087.
Step 7: (S)-Hydroxyhexanoyl-CoA <=> trans-Hex-2-enoyl-CoA. Reaction R04749 (Echs1, Mtpalpha), as in step 22 of module M00087.
Step 8: trans-Hex-2-enoyl-CoA => Hexanoyl-CoA. trans-Hex-2-enoyl-CoA + NADPH + H+ <=> Hexanoyl-CoA + NADP+ (R06985, EC 1.3.1.38). Catalysed by mitochondrial enoyl-[acyl-carrier protein] reductase / trans-2-enoyl-CoA reductase: LOC100870883.
Step 9: Hexanoyl-CoA + Acetyl-CoA <=> 3-Oxooctanoyl-CoA. Reaction R04747 (yip2, Mtpbeta), as in step 20 of module M00087.
Step 10: 3-Oxooctanoyl-CoA <=> (S)-3-Hydroxyoctanoyl-CoA. Reaction R04745 (Mtpalpha), as in step 19 of module M00087.
Step 11: (S)-3-Hydroxyoctanoyl-CoA <=> trans-Oct-2-enoyl-CoA. Reaction R04746 (Echs1, Mtpalpha), as in step 18 of module M00087.
Step 12: trans-Oct-2-enoyl-CoA => Octanoyl-CoA. Octanoyl-CoA + NADP+ <=> trans-Oct-2-enoyl-CoA + NADPH + H+ (R03776, EC 1.3.1.38). Catalysed by mitochondrial enoyl-[acyl-carrier protein] reductase / trans-2-enoyl-CoA reductase: LOC100870883.
Step 13: Octanoyl-CoA + Acetyl-CoA <=> 3-Oxodecanoyl-CoA. Reaction R03778 (yip2, Mtpbeta), as in step 16 of module M00087.
Step 14: 3-Oxodecanoyl-CoA <=> (S)-Hydroxydecanoyl-CoA. Reaction R04743 (Mtpalpha), as in step 15 of module M00087.
Step 15: (S)-Hydroxydecanoyl-CoA <=> trans-Dec-2-enoyl-CoA. Reaction R04744 (Echs1, Mtpalpha), as in step 14 of module M00087.
Step 16: trans-Dec-2-enoyl-CoA => Decanoyl-CoA. Decanoyl-CoA + NADP+ <=> trans-Dec-2-enoyl-CoA + NADPH + H+ (R04753, EC 1.3.1.38). Catalysed by mitochondrial enoyl-[acyl-carrier protein] reductase / trans-2-enoyl-CoA reductase: LOC100870883.
Step 17: Decanoyl-CoA + Acetyl-CoA <=> 3-Oxododecanoyl-CoA. Reaction R04742 (yip2, Mtpbeta), as in step 12 of module M00087.
Step 18: 3-Oxododecanoyl-CoA <=> (S)-3-Hydroxydodecanoyl-CoA. Reaction R04741 (Mtpalpha), as in step 11 of module M00087.
Step 19: (S)-3-Hydroxydodecanoyl-CoA <=> 2-trans-Dodecenoyl-CoA. Reaction R04170 (Echs1, Mtpalpha), as in step 10 of module M00087.
Step 20: 2-trans-Dodecenoyl-CoA => Lauroyl-CoA. Lauroyl-CoA + NADP+ <=> 2-trans-Dodecenoyl-CoA + NADPH + H+ (R03856, EC 1.3.1.38). Catalysed by mitochondrial enoyl-[acyl-carrier protein] reductase / trans-2-enoyl-CoA reductase: LOC100870883.
Step 21: Lauroyl-CoA + Acetyl-CoA <=> 3-Oxotetradecanoyl-CoA. Reaction R03858 (yip2, Mtpbeta), as in step 8 of module M00087.
Step 22: 3-Oxotetradecanoyl-CoA <=> (S)-3-Hydroxytetradecanoyl-CoA. Reaction R04739 (Mtpalpha), as in step 7 of module M00087.
Step 23: (S)-3-Hydroxytetradecanoyl-CoA <=> trans-Tetradec-2-enoyl-CoA. Reaction R04740 (Echs1, Mtpalpha), as in step 6 of module M00087.
Step 24: trans-Tetradec-2-enoyl-CoA => Tetradecanoyl-CoA. Tetradecanoyl-CoA + NADP+ <=> trans-Tetradec-2-enoyl-CoA + NADPH + H+ (R03989, EC 1.3.1.38). Catalysed by mitochondrial enoyl-[acyl-carrier protein] reductase / trans-2-enoyl-CoA reductase: LOC100870883.
Step 25: Tetradecanoyl-CoA + Acetyl-CoA <=> 3-Oxopalmitoyl-CoA. Reaction R03991 (yip2, Mtpbeta), as in step 4 of module M00087.
Step 26: 3-Oxopalmitoyl-CoA <=> (S)-3-Hydroxyhexadecanoyl-CoA. Reaction R04737 (Mtpalpha), as in step 3 of module M00087.
Step 27: (S)-3-Hydroxyhexadecanoyl-CoA <=> trans-Hexadec-2-enoyl-CoA. Reaction R04738 (Echs1, Mtpalpha), as in step 2 of module M00087.
Step 28: trans-Hexadec-2-enoyl-CoA => Palmitoyl-CoA. Palmitoyl-CoA + NADP+ <=> trans-Hexadec-2-enoyl-CoA + NADPH + H+ (R01278, EC 1.3.1.38). Catalysed by mitochondrial enoyl-[acyl-carrier protein] reductase / trans-2-enoyl-CoA reductase: LOC100870883.

beta-Oxidation, peroxisome, VLCFA (module M00861, complete in this genome)
Step 1: (6Z,9Z,12Z,15Z,18Z,21Z)-Tetracosahexaenoyl-CoA => (2E,6Z,9Z,12Z,15Z,18Z,21Z)-Tetracosaheptaenoyl-CoA. (6Z,9Z,12Z,15Z,18Z,21Z)-Tetracosahexaenoyl-CoA + Oxygen <=> (2E,6Z,9Z,12Z,15Z,18Z,21Z)-Tetracosaheptaenoyl-CoA + Hydrogen peroxide (R07934, EC 1.3.3.6). Catalysed by acyl-CoA oxidase: LOC100863976, LOC100870503.
Step 2: (2E,6Z,9Z,12Z,15Z,18Z,21Z)-Tetracosaheptaenoyl-CoA => (3R,6Z,9Z,12Z,15Z,18Z,21Z)-3-Hydroxytetracosahexaenoyl-CoA. (3R,6Z,9Z,12Z,15Z,18Z,21Z)-3-Hydroxytetracosahexaenoyl-CoA <=> (2E,6Z,9Z,12Z,15Z,18Z,21Z)-Tetracosaheptaenoyl-CoA + H2O (R07935, EC 4.2.1.119). Catalysed by (3R)-3-hydroxyacyl-CoA dehydrogenase / 3a,7a,12a-trihydroxy-5b-cholest-24-enoyl-CoA hydratase / enoyl-CoA hydratase 2: Mfe2 (100863446).
Step 3: (3R,6Z,9Z,12Z,15Z,18Z,21Z)-3-Hydroxytetracosahexaenoyl-CoA => (6Z,9Z,12Z,15Z,18Z,21Z)-3-Oxotetracosahexaenoyl-CoA. (3R,6Z,9Z,12Z,15Z,18Z,21Z)-3-Hydroxytetracosahexaenoyl-CoA + NAD+ <=> (6Z,9Z,12Z,15Z,18Z,21Z)-3-Oxotetracosahexaenoyl-CoA + NADH + H+ (R07936, EC 1.1.1.-). Catalysed by (3R)-3-hydroxyacyl-CoA dehydrogenase / 3a,7a,12a-trihydroxy-5b-cholest-24-enoyl-CoA hydratase / enoyl-CoA hydratase 2: Mfe2.
Step 4: (6Z,9Z,12Z,15Z,18Z,21Z)-3-Oxotetracosahexaenoyl-CoA => (4Z,7Z,10Z,13Z,16Z,19Z)-Docosahexaenoyl-CoA. (4Z,7Z,10Z,13Z,16Z,19Z)-Docosahexaenoyl-CoA + Acetyl-CoA <=> CoA + (6Z,9Z,12Z,15Z,18Z,21Z)-3-Oxotetracosahexaenoyl-CoA (R07937, EC 2.3.1.176). Catalysed by sterol carrier protein 2: ScpX (100863215).
Step 5: New starting compound: (6Z,9Z,12Z,15Z,18Z)-Tetracosapentaenoyl-CoA => (2E,6Z,9Z,12Z,15Z,18Z)-Tetracosahexaenoyl-CoA. (6Z,9Z,12Z,15Z,18Z)-Tetracosapentaenoyl-CoA + Oxygen <=> (2E,6Z,9Z,12Z,15Z,18Z)-Tetracosahexaenoyl-CoA + Hydrogen peroxide (R07950, EC 1.3.3.6). Catalysed by acyl-CoA oxidase: LOC100863976, LOC100870503.
Step 6: (2E,6Z,9Z,12Z,15Z,18Z)-Tetracosahexaenoyl-CoA => (3R,6Z,9Z,12Z,15Z,18Z)-3-Hydroxytetracosapentaenoyl-CoA. (3R,6Z,9Z,12Z,15Z,18Z)-3-Hydroxytetracosapentaenoyl-CoA <=> (2E,6Z,9Z,12Z,15Z,18Z)-Tetracosahexaenoyl-CoA + H2O (R07951, EC 4.2.1.119). Catalysed by (3R)-3-hydroxyacyl-CoA dehydrogenase / 3a,7a,12a-trihydroxy-5b-cholest-24-enoyl-CoA hydratase / enoyl-CoA hydratase 2: Mfe2.
Step 7: (3R,6Z,9Z,12Z,15Z,18Z)-3-Hydroxytetracosapentaenoyl-CoA => (6Z,9Z,12Z,15Z,18Z)-3-Oxotetracosapentaenoyl-CoA. (3R,6Z,9Z,12Z,15Z,18Z)-3-Hydroxytetracosapentaenoyl-CoA + NAD+ <=> (6Z,9Z,12Z,15Z,18Z)-3-Oxotetracosapentaenoyl-CoA + NADH + H+ (R07952, EC 1.1.1.-). Catalysed by (3R)-3-hydroxyacyl-CoA dehydrogenase / 3a,7a,12a-trihydroxy-5b-cholest-24-enoyl-CoA hydratase / enoyl-CoA hydratase 2: Mfe2.
Step 8: (6Z,9Z,12Z,15Z,18Z)-3-Oxotetracosapentaenoyl-CoA => (4Z,7Z,10Z,13Z,16Z)-Docosapentaenoyl-CoA. (4Z,7Z,10Z,13Z,16Z)-Docosapentaenoyl-CoA + Acetyl-CoA <=> CoA + (6Z,9Z,12Z,15Z,18Z)-3-Oxotetracosapentaenoyl-CoA (R07953, EC 2.3.1.176). Catalysed by sterol carrier protein 2: ScpX.

Fatty acid biosynthesis, initiation (module M00082, complete in this genome)
Step 1: Acetyl-CoA => Malonyl-CoA. ATP + Acetyl-CoA + HCO3- <=> ADP + Orthophosphate + Malonyl-CoA (R00742, EC 6.4.1.2). Catalysed by acetyl-CoA carboxylase / biotin carboxylase 1: ACC (100863077).
Step 2: Malonyl-CoA => Malonyl-[acyl-carrier protein]. Malonyl-CoA + Acyl-carrier protein <=> CoA + Malonyl-[acyl-carrier protein] (R01626, EC 2.3.1.39, 2.3.1.85). Catalysed by [acyl-carrier-protein] S-malonyltransferase: beg (100867537); fatty acid synthase, animal type: FASN1, 100872364.
Step 3: From the substrate of step 1: Acetyl-CoA => Acetyl-[acyl-carrier protein]. Acetyl-CoA + Acyl-carrier protein <=> CoA + Acetyl-[acyl-carrier protein] (R01624, EC 2.3.1.85). Catalysed by fatty acid synthase, animal type: FASN1, 100872364.
Step 4: Acetyl-[acyl-carrier protein] + Malonyl-[acyl-carrier protein] => Acetoacetyl-[acp]. Reaction R04355 (FASN1, 100872364, 100868272), as in step 1 of module M00083.

Further reactions
- Hexadecanoic acid => Palmitoyl-CoA. ATP + Hexadecanoic acid + CoA <=> AMP + Palmitoyl-CoA + Diphosphate (R01280, EC 6.2.1.3). Catalysed by long-chain-fatty-acid---CoA ligase: 100864842, Acsl (100871001); long-chain-fatty-acid---CoA ligase: bgm (100870033).
- Hexadecanoyl-[acp] => Hexadecanoic acid. Hexadecanoyl-[acp] + H2O <=> Acyl-carrier protein + Hexadecanoic acid (R01706, EC 2.3.1.85). Catalysed by fatty acid synthase, animal type: FASN1, 100872364.
- Hexadecanoyl-[acp] => 3-Oxostearoyl-[acp]. Hexadecanoyl-[acp] + Malonyl-[acyl-carrier protein] <=> 3-Oxostearoyl-[acp] + Acyl-carrier protein + CO2 (R07762, EC 2.3.1.179, 2.3.1.199). Catalysed by 3-oxoacyl-[acyl-carrier-protein] synthase II: 100868272; elongation of very long chain fatty acids protein 6: 100863496.
- Palmitoyl-CoA => Hexadecanoic acid. Palmitoyl-CoA + H2O <=> CoA + Hexadecanoic acid (R01274, EC 3.1.2.22). Catalysed by palmitoyl-protein thioesterase: Ppt2 (100864116), Ppt1 (100872751).
- Palmitoyl-CoA => 3-Oxostearoyl-CoA. Malonyl-CoA + Palmitoyl-CoA <=> 3-Oxostearoyl-CoA + CoA + CO2 (R07758, EC 2.3.1.199). Catalysed by elongation of very long chain fatty acids protein 6: 100863496.
- 3-Oxostearoyl-CoA => 3-Hydroxyoctadecanoyl-CoA. 3-Oxostearoyl-CoA + NADPH + H+ <=> 3-Hydroxyoctadecanoyl-CoA + NADP+ (R07759, EC 1.1.1.330). Catalysed by 17beta-estradiol 17-dehydrogenase / very-long-chain 3-oxoacyl-CoA reductase: 100864346.
- 3-Hydroxyoctadecanoyl-CoA => (2E)-Octadecenoyl-CoA. 3-Hydroxyoctadecanoyl-CoA <=> (2E)-Octadecenoyl-CoA + H2O (R07760, EC 4.2.1.134). Catalysed by very-long-chain (3R)-3-hydroxyacyl-CoA dehydratase: Hacd2 (100865379), Hacd1 (100871794).
- (2E)-Octadecenoyl-CoA => Stearoyl-CoA. (2E)-Octadecenoyl-CoA + NADPH + H+ <=> Stearoyl-CoA + NADP+ (R07761, EC 1.3.1.93). Catalysed by very-long-chain enoyl-CoA reductase: 105734753.
- Links Stearoyl-CoA and Oleoyl-CoA. Stearoyl-CoA + 2 Ferrocytochrome b5 + Oxygen + 2 H+ <=> Oleoyl-CoA + 2 Ferricytochrome b5 + 2 H2O (R02222, EC 1.14.19.1). Catalysed by stearoyl-CoA desaturase (Delta-9 desaturase): LOC100862945 (100862945), LOC100863179 (100863179), LOC100863411 (100863411), LOC100869710 (100869710), LOC100869827 (100869827), LOC100870068 (100870068), LOC100870389 (100870389), LOC100872969 (100872969), LOC105735639 (105735639), LOC147657061 (147657061).
- L-Palmitoylcarnitine => Palmitoyl-CoA. Palmitoyl-CoA + L-Carnitine <=> CoA + L-Palmitoylcarnitine (R01923, EC 2.3.1.21). Catalysed by carnitine O-palmitoyltransferase 1, liver isoform: whd (100865480); carnitine O-palmitoyltransferase 2: CPT2 (100866475).

Other genes on the map
- 100868287: elongation of very long chain fatty acids protein 4-like isoform X2 [K10249; EC 2.3.1.199]
- 100866518: elongation of very long chain fatty acids protein 1 [K10250; EC 2.3.1.199]
- 100870375: elongation of very long chain fatty acids protein AAEL008004-like [K10250; EC 2.3.1.199]
- 100870493: elongation of very long chain fatty acids protein AAEL008004 isoform X1 [K10250; EC 2.3.1.199]
- 100872032: estradiol 17-beta-dehydrogenase 8 [K13370; EC 1.1.1.62, 1.1.1.239]

Modules complete in this genome
- beta-Oxidation, acyl-CoA synthesis (M00086)
- Fatty acid elongation in endoplasmic reticulum (M00415)
- Fatty acid biosynthesis, initiation (M00082)
- Fatty acid biosynthesis, elongation (M00083)
- Fatty acid elongation in mitochondria (M00085)
- beta-Oxidation (M00087)
- beta-Oxidation, peroxisome, VLCFA (M00861)
